all_models_refined (auz107/DS_Lab): Fructose and mannose metabolism
Organism: Clostridium beijerinckii
12 reactions and 16 genes.

1. D Fructose 1 phosphate D glyceraldehyde 3 phosphate lyase (FBA2), EC 4.1.2.13
   f1p <=> dhap + glyald  (cytosol)
   Genes: Cbei_3039 or Cbei_4551 or Cbei_1903

2. L-fuculose 1-phosphate aldolase (FCLPA), EC 4.1.2.17
   fc1p <=> dhap + lald-L  (cytosol)
   Genes: Cbei_3277

3. Rhamnulose-1-phosphate aldolase (RMPA), EC 4.1.2.19
   rml1p <=> dhap + lald-L  (cytosol)
   Genes: Cbei_0454

4. L-fucose isomerase (FCI), EC 5.3.1.3
   fuc-L <=> fcl-L  (cytosol)
   Genes: Cbei_2389 or Cbei_4681

5. L-fuculokinase (FCLK), EC 2.7.1.51
   atp + fcl-L => adp + fc1p + h  (cytosol)
   Genes: Cbei_2384

6. Fructose-1-phosphate kinase (FRUK), EC 2.7.1.56
   atp + f1p => adp + fdp + h  (cytosol)
   Genes: Cbei_1843

7. Mannitol-1-phosphate 5-dehydrogenase (M1PD), EC 1.1.1.17
   mnl1p + nad <=> f6p + h + nadh  (cytosol)
   Genes: Cbei_0245 or Cbei_0531

8. Sorbitol-6-phosphate dehydrogenase (SBTPD), EC 1.1.1.140
   nad + sbt6p <=> f6p + h + nadh  (cytosol)
   Genes: Cbei_0340

9. L-rhamnose isomerase (RMI), EC 5.3.1.14
   rmn <=> rml  (cytosol)
   Genes: Cbei_0446

10. Rhamnulokinase (RMK), EC 2.7.1.5
   atp + rml => adp + h + rml1p  (cytosol)
   Genes: Cbei_0445

11. D sorbitol dehydrogenase  D fructose producing (SBTD_D2), EC 1.1.1.14, 1.1.1.15
   nad + sbt-D => fru + h + nadh  (cytosol)
   Genes: Cbei_0223

12. Xylose isomerase (XYLI2), EC 5.3.1.5
   glc-D <=> fru  (cytosol)
   Genes: Cbei_2383

Genes: Cbei_3039, Cbei_4551, Cbei_1903, Cbei_2389, Cbei_4681, Cbei_2384, Cbei_3277, Cbei_1843, Cbei_0245, Cbei_0531, Cbei_0446, Cbei_0445, Cbei_0454, Cbei_0223, Cbei_0340, Cbei_2383